One subsystem of AGORA2 Enterococcus faecium UAA1484, a genome-scale metabolic model of Enterococcus faecium UAA1484, version 2.01: 11 reactions and 12 genes.

1. acyl-carrier protein synthase, EC 2.7.8.7
   apoprotein + CoA -> acyl carrier protein + H+ + adenosine 3,5-bismonophosphate(4-)  (cytosol)
   Genes: UA7_RS00980

2. 3-methyl-2-oxobutanoate hydroxymethyltransferase, EC 2.1.2.11
   3-methyl-2-oxobutanoate + H2O + 5,10-Methylenetetrahydrofolate -> 2-Dehydropantoate + 5,6,7,8-Tetrahydrofolate  (cytosol)
   Genes: 1158555.3.1074.peg

3. 2-dehydropantoate 2-reductase, EC 1.1.1.169
   2-Dehydropantoate + H+ + NADPH -> NADP+ + (R)-Pantoate  (cytosol)
   Genes: 1158555.3.270.peg or 1158555.3.2802.peg

4. pantothenate synthase, EC 6.3.2.1
   beta-alanine + ATP + (R)-Pantoate -> AMP + H+ + (R)-Pantothenate + Diphosphate  (cytosol)
   Genes: 1158555.3.1073.peg

5. Pantothenate Kinase, EC 2.7.1.33
   ATP + (R)-Pantothenate -> D-4-Phosphopantothenate + ADP + H+  (cytosol)
   Genes: 1158555.3.54_7.peg

6. Phosphopantothenate-Cysteine Ligase, EC 6.3.2.-, 6.3.2.5
   D-4-Phosphopantothenate + ATP + L-cysteine -> N-((R)-4-Phosphopantothenoyl)-L-cysteine + AMP + H+ + Diphosphate  (cytosol)
   Genes: UA7_RS12850 or UA7_RS12855

7. Phosphopantothenoylcysteine Decarboxylase, EC 4.1.1.36
   N-((R)-4-Phosphopantothenoyl)-L-cysteine + H+ -> CO2 + Pantetheine 4-phosphate  (cytosol)
   Genes: 1158555.3.2760.peg

8. Phosphopantetheine Adenylyltransferase (Ec 2.7.7.3)
   ATP + H+ + Pantetheine 4-phosphate -> Dephospho-CoA + Diphosphate  (cytosol)
   Genes: 1158555.3.1446_15.peg

9. Dephospho Coenzyme A Kinase, EC 2.7.1.24
   ATP + Dephospho-CoA -> ADP + CoA + H+  (cytosol)
   Genes: 1158555.3.1770_12.peg

10. ATP:Pantothenate 4-Phosphotransferase, EC 2.7.1.33
   ATP + pantetheine <-> ADP + H+ + Pantetheine 4-phosphate  (cytosol)
   Genes: 1158555.3.54_7.peg

11. (R)-4-Phosphopantothenate:L-Cysteine Ligase Ec:6.3.2.5
   D-4-Phosphopantothenate + CTP + L-cysteine -> N-((R)-4-Phosphopantothenoyl)-L-cysteine + CMP + H+ + Diphosphate  (cytosol)
   Genes: 1158555.3.2759.peg

Subsystem: CoA synthesis